A KEGG organism pathway
Organism: Rhodococcus erythropolis PR4 (Prokaryotes > Bacteria > Actinomycetota > Rhodococcus)
Genes are placed on KEGG's reference pathway by orthology. The organism may not use every step.

Genes
RER_38370: putative single-stranded DNA-binding protein [K03111]
ssb (RER_58300): single-stranded DNA-binding protein [K03111]
recF (RER_00040): DNA replication and repair protein RecF [K03629]
recO (RER_37130): DNA repair protein RecO [K03584]
recR (RER_03910): recombination protein RecR [K06187]
recA (RER_27530): RecA protein [K03553]
polA (RER_33220): DNA polymerase I [K02335; EC 2.7.7.7]
ruvA (RER_29240): Holliday junction DNA helicase RuvA [K03550]
ruvB (RER_29250): Holliday junction DNA helicase RuvB [K03551; EC 5.6.2.4]
RER_22810: conserved hypothetical protein [K01159; EC 3.1.21.10]
ruvC (RER_29230): Holliday junction endonuclease RuvC [K01159; EC 3.1.21.10]
recG (RER_24240): ATP-dependent DNA helicase RecG [K03655; EC 5.6.2.4]
recB (RER_08580): exodeoxyribonuclease V beta chain [K03582; EC 3.1.11.5]
recC (RER_08570): exodeoxyribonuclease V gamma chain [K03583; EC 3.1.11.5]
recD (RER_08590): exodeoxyribonuclease V alpha chain [K03581; EC 3.1.11.5]
dnaE (RER_35310): DNA polymerase III alpha subunit [K02337; EC 2.7.7.7]
dnaN (RER_00020): DNA polymerase III beta subunit [K02338; EC 2.7.7.7]
dnaX (RER_03760): DNA polymerase III gamma/tau subunit [K02343; EC 2.7.7.7]
holA (RER_37690): putative DNA polymerase III delta subunit [K02340; EC 2.7.7.7]
holB (RER_05140): putative DNA polymerase III delta' subunit [K02341; EC 2.7.7.7]
dnaQ (RER_35910): putative DNA polymerase III epsilon subunit [K02342; EC 2.7.7.7]
RER_49910: putative exonuclease [K02342; EC 2.7.7.7]
priA (RER_30120): putative primosomal protein n' [K04066; EC 5.6.2.4]

This pathway is Homologous recombination - Rhodococcus erythropolis PR4.
KEGG pathway rer03440
Class: Genetic Information Processing > Replication and repair

Homologous recombination (HR) is essential for the accurate repair of DNA double-strand breaks (DSBs), potentially lethal lesions. HR takes place in the late S-G2 phase of the cell cycle and involves the generation of a single-stranded region of DNA, followed by strand invasion, formation of a Holliday junction, DNA synthesis using the intact strand as a template, branch migration and resolution. It is investigated that RecA/Rad51 family proteins play a central role. The breast cancer susceptibility protein Brca2 and the RecQ helicase BLM (Bloom syndrome mutated) are tumor suppressors that maintain genome integrity, at least in part, through HR.
